AGORA2 Ruminococcaceae nov ERR1022311: Pentose phosphate pathway
Organism: Ruminococcaceae nov ERR1022311
14 reactions and 15 genes.

1. Deoxyribokinase (DRBK), EC 2.7.1.15
   ATP + 2-deoxy-D-ribose -> 2-deoxy-D-ribose 5-phosphate(2-) + ADP + proton  (cytosol)
   Genes: ERR1022311.contigs.RAST.CDS.1341

2. 2-dehydro-3-deoxy-D-gluconate-6-phosphate (EDA_R), EC 4.1.2.14
   2-Dehydro-3-deoxy-D-gluconate 6-phosphate <-> Glyceraldehyde 3-phosphate + Pyruvate  (cytosol)
   Genes: ERR1022311.contigs.RAST.CDS.1172 and ERR1022311.contigs.RAST.CDS.1172

3. Transaldolase (TALA), EC 2.2.1.2
   Glyceraldehyde 3-phosphate + Sedoheptulose 7-phosphate <-> D-Erythrose 4-phosphate + D-Fructose 6-phosphate  (cytosol)
   Genes: ERR1022311.contigs.RAST.CDS.17

4. Sedoheptulose 1,7-bisphosphate D-glyceraldehyde-3-phosphate-lyase (FBA3), EC 4.1.2.13
   Sedoheptulose 1,7-bisphosphate <-> Dihydroxyacetone phosphate + D-Erythrose 4-phosphate  (cytosol)
   Genes: ERR1022311.contigs.RAST.CDS.194

5. Transketolase (TKT2), EC 2.2.1.1
   D-Erythrose 4-phosphate + D-xylulose 5-phosphate(2-) <-> D-Fructose 6-phosphate + Glyceraldehyde 3-phosphate  (cytosol)
   Genes: ERR1022311.contigs.RAST.CDS.2609 or ERR1022311.contigs.RAST.CDS.2610

6. Transketolase (TKT1), EC 2.2.1.1
   alpha-D-Ribose 5-phosphate + D-xylulose 5-phosphate(2-) <-> Glyceraldehyde 3-phosphate + Sedoheptulose 7-phosphate  (cytosol)
   Genes: ERR1022311.contigs.RAST.CDS.2609 or ERR1022311.contigs.RAST.CDS.2610

7. ATPSedoheptulose 7-phosphate 1-phosphotransferase (PFK_3), EC 2.7.1.11
   ATP + Sedoheptulose 7-phosphate -> ADP + proton + Sedoheptulose 1,7-bisphosphate  (cytosol)
   Genes: ERR1022311.contigs.RAST.CDS.2307 or ERR1022311.contigs.RAST.CDS.1838 or ERR1022311.contigs.RAST.CDS.844

8. Ribokinase (RBK), EC 2.7.1.15
   ATP + D-ribose -> ADP + proton + alpha-D-Ribose 5-phosphate  (cytosol)
   Genes: ERR1022311.contigs.RAST.CDS.1341

9. Phosphoribosylpyrophosphate Synthetase (PRPPS), EC 2.7.6.1
   ATP + alpha-D-Ribose 5-phosphate <-> AMP + proton + 5-Phospho-alpha-D-ribose 1-diphosphate  (cytosol)
   Genes: ERR1022311.contigs.RAST.CDS.1759

10. Ribose-5-Phosphate Isomerase (RPI), EC 5.3.1.6
   alpha-D-Ribose 5-phosphate <-> D-ribulose 5-phosphate(2-)  (cytosol)
   Genes: ERR1022311.contigs.RAST.CDS.792 or ERR1022311.contigs.RAST.CDS.2464

11. Ribulose 5-Phosphate 3-Epimerase (RPE), EC 5.1.3.1
   D-ribulose 5-phosphate(2-) <-> D-xylulose 5-phosphate(2-)  (cytosol)
   Genes: ERR1022311.contigs.RAST.CDS.614

12. D-Xylulose 5-phosphate D-glyceraldehyde-3-phosphate-lyase (XU5PG3PL), EC 4.1.2.22
   hydrogenphosphate + D-xylulose 5-phosphate(2-) -> Acetyl phosphate + Glyceraldehyde 3-phosphate + Water  (cytosol)
   Genes: ERR1022311.contigs.RAST.CDS.1140

13. D-Ribulokinase (RBK_D), EC 2.7.1.47
   ATP + D-ribulose -> ADP + proton + D-ribulose 5-phosphate(2-)  (cytosol)
   Genes: ERR1022311.contigs.RAST.CDS.1659

14. L-ribulokinase (L-ribulose) (RBK_L1), EC 2.7.1.16
   ATP + L-Ribulose -> ADP + proton + L-Ribulose 5-phosphate  (cytosol)
   Genes: ERR1022311.contigs.RAST.CDS.1659